Organism: Caenorhabditis elegans
Category: Metabolic

Summary:
A triglyceride (TG, triacylglycerol, TAG, or triacylglyceride) is an ester derived from glycerol and three fatty acids. Triglycerides are the main constituents of body fat in humans and other animals, as well as vegetable fat (Wikipedia). De novo biosynthesis of triglycerides is also known as the phosphatidic acid pathway. All membrane-localized enzymes are coloured dark green in the image. First, dihydroxyacetone phosphate (or glycerone phosphate) from glycolysis is used by the cytoplasmic enzyme glycerol-3-phosphate dehydrogenase [NAD(+)] to synthesize sn-glycerol 3-phosphate. Second, the mitochondrial outer membrane enzyme glycerol-3-phosphate acyltransferase esterifies an acyl-group to the sn-1 position of sn-glycerol 3-phosphate to form 1-acyl-sn-glycerol 3-phosphate (lysophosphatidic acid or LPA). The next three steps are localized to the endoplasmic reticulum membrane. The enzyme 1-acyl-sn-glycerol-3-phosphate acyltransferase converts LPA into phosphatidic acid (1,2-diacyl-sn-glycerol 3-phosphate) by esterifying an acyl-group to the sn-2 position of the glycerol backbone. Next, phosphatidate phosphatase catalyzes the conversion of phosphatidic acid into diacylglycerol. Last, the enzyme diacylglycerol O-acyltransferase synthesizes triacylglycerol from diacylglycerol and a fatty acyl-CoA.

Reactions and transport:
1. NADH + Dihydroxyacetone phosphate + Hydrogen Ion => NAD + Glycerol 3-phosphate; catalyst: Glycerol-3-phosphate dehydrogenase [NAD(+)], cytoplasmic (gpdh-2)
2. Palmityl-CoA + Glycerol 3-phosphate => Coenzyme A + LPA(16:0/0:0); catalyst: Probable glycerol-3-phosphate acyltransferase, mitochondrial (acl-6)
3. Transport: LPA(16:0/0:0) [Mitochondrial Outer Membrane] => LPA(16:0/0:0) [Endoplasmic Reticulum Membrane]
4. LPA(16:0/0:0) + Palmitoleyl-CoA => Coenzyme A + PA(16:0/16:1(9Z)); catalyst: Putative 1-acyl-sn-glycerol-3-phosphate acyltransferase acl-1 (acl-1)
5. Water + PA(16:0/16:1(9Z)) => DG(16:0/16:1(9Z)/0:0) + Phosphate; catalyst: LiPIN (Mammalian lipodystrophy associated) homolog (lpin-1)
6. gamma-Linolenoyl-CoA + DG(16:0/16:1(9Z)/0:0) => Coenzyme A + TG(16:0/16:1(9Z)/18:3(6Z,9Z,12Z)); catalyst: O-acyltransferase (mboa-2)

Linked pathways:
Glycolysis via Dihydroxyacetone phosphate

Proteins:
Probable glycerol-3-phosphate dehydrogenase 2 (gpdh-2, P34517); O-acyltransferase (mboa-2, Q9NCE1); LiPIN (Mammalian lipodystrophy associated) homolog (lpin-1, Q9XXT5); Putative 1-acyl-sn-glycerol-3-phosphate acyltransferase acl-1 (acl-1, Q93841); Probable glycerol-3-phosphate acyltransferase, mitochondrial (acl-6, Q22949)

Metabolites:
Coenzyme A; DG(16:0/16:1(9Z)/0:0); Dihydroxyacetone phosphate; Glycerol 3-phosphate; Hydrogen Ion; LPA(16:0/0:0); NAD; NADH; PA(16:0/16:1(9Z)); Palmitoleyl-CoA; Palmityl-CoA; Phosphate; TG(16:0/16:1(9Z)/18:3(6Z,9Z,12Z)); Water; gamma-Linolenoyl-CoA

References:
PMID 8944226, PMID 28978773, PMID 26121959

Pathway: De Novo Triacylglycerol Biosynthesis TG(16:0/16:1(9Z)/18:3(6Z,9Z,12Z)) (SMP0085745, PW086764)